One subsystem of Model Exported from COBRA Toolbox (emilpaulitz/PCM), a genome-scale metabolic model of an organism or community that the file does not name: 5 reactions and 1 gene.

reaction | equation | compartment | EC | gene rule | PMID
phosphatic acid phosphatase | H2O, water [chloroplast] + [GP1001] PA(16:0/16:0) [chloroplastMembrane] + 0.0206662 prot_G01568 [chloroplast] -> Orthophosphate [chloroplast] + [GL0201] DG(16:0/16:0) [chloroplastMembrane] | several | 3.1.3.4 | ATBay_0_5G65040 | -
phosphatic acid phosphatase | H2O, water [chloroplast] + [GP1001] PA(18:1(9Z)/16:0), prokaryotic [chloroplastMembrane] + 0.0206662 prot_G01568 [chloroplast] -> Orthophosphate [chloroplast] + [GL0201] DG(18:1(9Z)/16:0), prokaryotic [chloroplastMembrane] | several | 3.1.3.4 | ATBay_0_5G65040 | -
phosphatic acid phosphatase | H2O, water [chloroplast] + [GP1001] PA(16:0/18:2(9Z,12Z)), eukaryotic [chloroplastMembrane] + 0.0206662 prot_G01568 [chloroplast] -> Orthophosphate [chloroplast] + [GL0201] DG(16:0/18:2(9Z,12Z)), eukaryotic [chloroplastMembrane] | several | 3.1.3.4 | ATBay_0_5G65040 | -
phosphatic acid phosphatase | H2O, water [chloroplast] + [GP1001] PA(18:2(9Z,12Z)/18:2(9Z,12Z)) [chloroplastMembrane] + 0.0206662 prot_G01568 [chloroplast] -> Orthophosphate [chloroplast] + [GL0201] DG(18:2(9Z,12Z)/18:2(9Z,12Z)) [chloroplastMembrane] | several | 3.1.3.4 | ATBay_0_5G65040 | -
phosphatic acid phosphatase | H2O, water [chloroplast] + [GP1001] PA(18:1(9Z)_18:2(9Z,12Z)) [chloroplastMembrane] + 0.0206662 prot_G01568 [chloroplast] -> Orthophosphate [chloroplast] + [GL0201] DG(18:1(9Z)_18:2(9Z,12Z)) [chloroplastMembrane] | several | 3.1.3.4 | ATBay_0_5G65040 | -

Subsystem: diacylglycerol synthesis, chloroplast